AGORA2 Cutibacterium acnes HL083PA2: Aminosugar metabolism
Organism: Cutibacterium acnes HL083PA2
15 reactions and 23 genes.

reaction | equation | compartment | EC | gene rule | PMID
AHEXASE3: Hexosaminidase | N,N-diacetylchitobiose + H2O <-> 2 N-acetyl-D-glucosamine | cytosol | 3.2.1.52 | HMPREF9586_RS09105 or HMPREF9586_RS09875 or WP_002525730.1 or HMPREF9586_RS10220 | -
CDPGHL: CDPglucose 4,6-hydro-lyase | CDPglucose -> CDP-4-dehydro-6-deoxy-D-glucose + H2O | cytosol | 4.2.1.45 | HMPREF9586_RS10215 or WP_032500051.1 | -
G4E: UDPglucosamine 4-epimerase | UDP-glucosamine <-> UDP-galactosamine | cytosol | - | HMPREF9586_RS07795 | -
UAGDP: UDP-N-Acetylglucosamine Diphosphorylase | N-Acetyl-D-glucosamine 1-phosphate + H+ + UTP -> Diphosphate + UDP-N-acetyl-alpha-D-glucosamine(2-) | cytosol | 2.7.7.23 | 765088.3.1167_5_4.peg or 765088.3.1565_5_4.peg | -
UAG2E: UDP-N-acetylglucosamine 2-epimerase | UDP-N-acetyl-alpha-D-glucosamine(2-) <-> UDP-N-acetyl-D-mannosamine | cytosol | 5.1.3.14 | HMPREF9586_RS07385 | -
UACMAMAT: beta-1,4-N-acetylmannosaminyltransferase | UDP-N-acetyl-D-mannosamine + Undecaprenyl diphospho N-acetyl-glucosamine <-> N-Acetyl-beta-D-mannosaminyl-1,4-N-acetyl-D- glucosaminyldiphosphoundecaprenol + H+ + UDP | cytosol | 2.4.1.187 | - | -
UAG2EMA: UDP-N-acetyl-D-glucosamine 2-epimerase (Hydrolysis) | H2O + UDP-N-acetyl-alpha-D-glucosamine(2-) <-> N-acetyl-D-mannosamine + H+ + UDP | cytosol | 3.2.1.183, 5.1.3.14, 5.1.3.7 | HMPREF9586_RS07385 | -
AMANK: N-Acetyl-D-Mannosamine Kinase | N-acetyl-D-mannosamine + ATP -> N-acetyl-D-mannosamine 6-phosphate(2-) + ADP + H+ | cytosol | 2.7.1.60 | HMPREF9586_RS07710 | -
AMANAPEr: N-acetylmannosamine 6-phosphate epimerase | N-acetyl-D-mannosamine 6-phosphate(2-) <-> N-acetyl-D-glucosamine 6-phosphate(2-) | cytosol | 5.1.3.9 | WP_002517172.1 or WP_002518076.1 or HMPREF9586_RS10960 or HMPREF9586_RS06710 | -
AGDC: N-Acetylglucosamine-6-Phosphate Deacetylase | N-acetyl-D-glucosamine 6-phosphate(2-) + H2O -> Acetate + D-Glucosamine 6-phosphate | cytosol | 3.5.1.25 | WP_002516723.1 or HMPREF9586_RS05855 | -
G6PDA: Glucosamine-6-Phosphate Deaminase | D-Glucosamine 6-phosphate + H2O -> D-Fructose 6-phosphate + Ammonium | cytosol | 3.5.99.6 | HMPREF9586_RS05895 or WP_002524734.1 | -
GF6PTA: Glutamine-Fructose-6-Phosphate Transaminase | D-Fructose 6-phosphate + L-glutamine -> D-Glucosamine 6-phosphate + L-glutamate | cytosol | 2.6.1.16 | 765088.3.2327.peg | -
AMAPH: N-Acetyl-D-mannosamine 6-phosphate hydrolase | N-acetyl-D-mannosamine + phosphate <-> N-acetyl-D-mannosamine 6-phosphate(2-) + H2O | cytosol | - | WP_032500099.1 | -
UAG4E: UDP-N-Acetylglucosamine 4-Epimerase | UDP-N-acetyl-alpha-D-glucosamine(2-) <-> UDP-N-acetyl-D-galactosamine(2-) | cytosol | 5.1.3.7 | HMPREF9586_RS07795 | -
UAGCVT_r: UDP-N-acetylglucosamine 1-carboxyvinyltransferase (EC 2.5.1.7) | Phosphoenolpyruvate + UDP-N-acetyl-alpha-D-glucosamine(2-) <-> phosphate + UDP-N-acetyl-3-O-(1-carboxyvinyl)-D-glucosamine | cytosol | 2.5.1.7 | HMPREF9586_RS02350 or WP_002517919.1 | -

Genes: WP_002516723.1, HMPREF9586_RS05855, HMPREF9586_RS09105, HMPREF9586_RS09875, WP_002525730.1, HMPREF9586_RS10220, WP_002517172.1, WP_002518076.1, HMPREF9586_RS10960, HMPREF9586_RS06710, HMPREF9586_RS07710, WP_032500099.1, HMPREF9586_RS10215, WP_032500051.1, HMPREF9586_RS07795, HMPREF9586_RS05895, WP_002524734.1, 765088.3.2327.peg, HMPREF9586_RS07385, HMPREF9586_RS02350, WP_002517919.1, 765088.3.1167_5_4.peg, 765088.3.1565_5_4.peg